Metabolic pathways - Pseudomonas donghuensis (part 8 of 10)
KEGG pathway pdw01100
Organism: Pseudomonas donghuensis (Prokaryotes > Bacteria > other Gammaproteobacteria > Pseudomonas)
The steps and any description are KEGG's general ones. This genome's genes are matched to them by orthology.

[Further reactions]
  GTP <=> GMP. GTP + H2O <=> GMP + Diphosphate (R00426, EC 3.6.1.9). Catalysed by nucleoside triphosphate diphosphatase: mazG.
  GTP <=> Guanosine 3'-diphosphate 5'-triphosphate. ATP + GTP <=> AMP + Guanosine 3'-diphosphate 5'-triphosphate (R00429, EC 2.7.6.5). Catalysed by GTP pyrophosphokinase: relA (BV82_4300); GTP diphosphokinase / guanosine-3',5'-bis(diphosphate) 3'-diphosphatase: spoT (BV82_2186).
  Guanosine 3'-diphosphate 5'-triphosphate <=> Guanosine 3',5'-bis(diphosphate). Guanosine 3'-diphosphate 5'-triphosphate + H2O <=> Guanosine 3',5'-bis(diphosphate) + Orthophosphate (R03409, EC 3.6.1.11, 3.6.1.40). Catalysed by exopolyphosphatase / guanosine-5'-triphosphate,3'-diphosphate pyrophosphatase: ppx (BV82_1607).
  Guanosine 3',5'-bis(diphosphate) <=> GDP. Guanosine 3',5'-bis(diphosphate) + H2O <=> GDP + Diphosphate (R00336, EC 3.1.7.2). Catalysed by GTP diphosphokinase / guanosine-3',5'-bis(diphosphate) 3'-diphosphatase: spoT.
  GDP <=> GTP. GTP + Pyruvate <=> GDP + Phosphoenolpyruvate (R00430, EC 2.7.1.40). Catalysed by pyruvate kinase: pyk.
  GTP <=> 3',5'-Cyclic GMP. GTP <=> 3',5'-Cyclic GMP + Diphosphate (R00434, EC 4.6.1.1). Catalysed by adenylate cyclase, class 1: BV82_1579.
  Guanine <=> GMP. GMP + Diphosphate <=> Guanine + 5-Phospho-alpha-D-ribose 1-diphosphate (R01229, EC 2.4.2.22, 2.4.2.8). Catalysed by hypoxanthine phosphoribosyltransferase: BV82_0127; xanthine phosphoribosyltransferase: BV82_2147.
  Xanthine <=> Xanthosine 5'-phosphate. Xanthosine 5'-phosphate + Diphosphate <=> Xanthine + 5-Phospho-alpha-D-ribose 1-diphosphate (R02142, EC 2.4.2.22, 2.4.2.8). Catalysed by hypoxanthine phosphoribosyltransferase: BV82_0127; xanthine phosphoribosyltransferase: BV82_2147.
  Xanthosine 5'-phosphate <=> Xanthosine. Xanthosine 5'-phosphate + H2O <=> Xanthosine + Orthophosphate (R02719, EC 3.1.3.5). Catalysed by 5'-nucleotidase: BV82_3827; 5'/3'-nucleotidase: surE.
  Xanthosine <=> Xanthine. Xanthosine + Orthophosphate <=> Xanthine + alpha-D-Ribose 1-phosphate (R02297, EC 2.4.2.1). Catalysed by purine/pyrimidine-nucleoside phosphorylase: BV82_1004.
  dGTP <=> dGMP. dGTP + H2O <=> dGMP + Diphosphate (R01855, EC 3.6.1.-). Catalysed by XTP/dITP diphosphohydrolase: rdgB (BV82_2543).
  dGTP <=> Deoxyguanosine. dGTP + H2O <=> Deoxyguanosine + Triphosphate (R01856, EC 3.1.5.1). Catalysed by dGTPase: BV82_3949.
  Deoxyguanosine <=> dGMP. dGMP + H2O <=> Deoxyguanosine + Orthophosphate (R01968, EC 3.1.3.5). Catalysed by 5'-nucleotidase: BV82_3827; 5'/3'-nucleotidase: surE.
  GTP <=> dGTP. GTP + Formate <=> dGTP + CO2 + H2O (R11633, EC 1.1.98.6). Catalysed by ribonucleoside-triphosphate reductase (formate): BV82_3220.
  Dihydrofolate <=> Folate. Dihydrofolate + NAD+ <=> Folate + NADH + H+ (R02235, EC 1.5.1.3). Catalysed by dihydrofolate reductase: BV82_2505.
  Folate <=> Tetrahydrofolate. Tetrahydrofolate + 2 NAD+ <=> Folate + 2 NADH + 2 H+ (R00937, EC 1.5.1.3). Catalysed by dihydrofolate reductase: BV82_2505.
  Tetrahydrofolate <=> 10-Formyltetrahydrofolate. 10-Formyltetrahydrofolate + H2O <=> Formate + Tetrahydrofolate (R00944, EC 3.5.1.10). Catalysed by formyltetrahydrofolate deformylase: purU (BV82_1821), purU (BV82_4573).
  Folinic acid <=> 5,10-Methenyltetrahydrofolate. ATP + Folinic acid + H+ <=> ADP + Orthophosphate + 5,10-Methenyltetrahydrofolate (R02301, EC 6.3.3.2). Catalysed by 5-formyltetrahydrofolate cyclo-ligase: BV82_1621.
  Tetrahydrofolate <=> 10-Formyltetrahydrofolate. L-Methionyl-tRNA + 10-Formyltetrahydrofolate <=> Tetrahydrofolate + N-Formylmethionyl-tRNA (R03940, EC 2.1.2.9). Catalysed by methionyl-tRNA formyltransferase: BV82_13620, fmt (BV82_2315).
  Tetrahydrofolate <=> 5,10-Methenyltetrahydrofolate. 5'-Phosphoribosylglycinamide + 5,10-Methenyltetrahydrofolate + H2O <=> 5'-Phosphoribosyl-N-formylglycinamide + Tetrahydrofolate (R04326, EC 2.1.2.2). Catalysed by phosphoribosylglycinamide formyltransferase 1: purN.
  Folate <=> Tetrahydrofolate. Tetrahydrofolate + 2 NADP+ <=> Folate + 2 NADPH + 2 H+ (R00940, EC 1.5.1.3). Catalysed by dihydrofolate reductase: BV82_2505.
  Dihydrofolate <=> Folate. Dihydrofolate + NADP+ <=> Folate + NADPH + H+ (R02236, EC 1.5.1.3). Catalysed by dihydrofolate reductase: BV82_2505.
  L-Methionine <=> Methanethiol. O-Acetyl-L-homoserine + Methanethiol <=> L-Methionine + Acetate (R00651, EC 2.5.1.49). Catalysed by O-acetylhomoserine (thiol)-lyase: BV82_1432.
  Thiosulfate <=> Sulfite. Thiosulfate + Cyanide ion <=> Sulfite + Thiocyanate (R01931, EC 2.8.1.1). Catalysed by thiosulfate/3-mercaptopyruvate sulfurtransferase: BV82_2524, BV82_2759; thiosulfate sulfurtransferase: glpE (BV82_1906).
  P1,P4-Bis(5'-adenosyl)tetraphosphate <=> ADP. P1,P4-Bis(5'-adenosyl)tetraphosphate + H2O <=> 2 ADP (R00125, EC 3.6.1.41). Catalysed by bis(5'-nucleosyl)-tetraphosphatase (symmetrical): BV82_1907.
  AMP <=> Adenine. AMP + H2O <=> Adenine + D-Ribose 5-phosphate (R00182, EC 3.2.2.4). Catalysed by AMP nucleosidase: amn (BV82_4908); pyrimidine/purine-5'-nucleotide nucleosidase: BV82_3422.
  Adenosine <=> Adenine. Adenosine + Orthophosphate <=> Adenine + alpha-D-Ribose 1-phosphate (R01561, EC 2.4.2.1). Catalysed by purine-nucleoside/S-methyl-5'-thioadenosine phosphorylase / adenosine deaminase: pgeF; purine/pyrimidine-nucleoside phosphorylase: BV82_1004.
  AMP <=> Adenine. AMP + Diphosphate <=> Adenine + 5-Phospho-alpha-D-ribose 1-diphosphate (R00190, EC 2.4.2.7). Catalysed by adenine phosphoribosyltransferase: BV82_0986.
  ATP <=> AMP. ATP + H2O <=> AMP + Diphosphate (R00087, EC 3.6.1.9). Catalysed by nucleoside triphosphate diphosphatase: mazG.
  ATP <=> 3',5'-Cyclic AMP. ATP <=> 3',5'-Cyclic AMP + Diphosphate (R00089, EC 4.6.1.1). Catalysed by adenylate cyclase, class 1: BV82_1579.
  3',5'-Cyclic AMP <=> AMP. 3',5'-Cyclic AMP + H2O <=> AMP (R00191, EC 3.1.4.53). Catalysed by 3',5'-cyclic-AMP phosphodiesterase: cpdA (BV82_2749).
  dATP <=> dADP. dATP + Pyruvate <=> dADP + Phosphoenolpyruvate (R01138, EC 2.7.1.40). Catalysed by pyruvate kinase: pyk.
  dADP <=> dAMP. ATP + dAMP <=> ADP + dADP (R01547, EC 2.7.4.3). Catalysed by adenylate kinase: adk.
  dAMP <=> Deoxyadenosine. dAMP + H2O <=> Deoxyadenosine + Orthophosphate (R02088, EC 3.1.3.5). Catalysed by 5'-nucleotidase: BV82_3827; 5'/3'-nucleotidase: surE.
  ATP <=> dATP. ATP + Formate <=> dATP + CO2 + H2O (R11634, EC 1.1.98.6). Catalysed by ribonucleoside-triphosphate reductase (formate): BV82_3220.
  Methanesulfonic acid <=> Sulfite. Methanesulfonic acid + Reduced FMN + Oxygen <=> FMN + Sulfite + H2O + Formaldehyde (R10206, EC 1.14.14.34, 1.14.14.5). Catalysed by FMN reductase: ssuE (BV82_1673); alkanesulfonate monooxygenase: ssuD (BV82_1675), BV82_2075, BV82_2084, BV82_3344.
  L-Methionine <=> Methanethiol. L-Methionine + H2O <=> Methanethiol + Ammonia + 2-Oxobutanoate (R00654, EC 4.4.1.11). Catalysed by methionine-gamma-lyase: BV82_4666.
  L-Methionine <=> L-Methionine S-oxide. L-Methionine + Thioredoxin disulfide + H2O <=> L-Methionine S-oxide + Thioredoxin (R02025, EC 1.8.4.14). Catalysed by L-methionine (R)-S-oxide reductase: BV82_4088.
  Cob(I)yrinate a,c diamide <=> Adenosyl cobyrinate a,c diamide. Cob(I)yrinate a,c diamide + ATP <=> Adenosyl cobyrinate a,c diamide + Triphosphate (R05220, EC 2.5.1.17). Catalysed by cob(I)alamin adenosyltransferase: BV82_4624; cob(I)alamin adenosyltransferase: cobO.
  1-(5'-Phosphoribosyl)-5-amino-4-imidazolecarboxamide <=> 5-Amino-4-imidazolecarboxyamide. 1-(5'-Phosphoribosyl)-5-amino-4-imidazolecarboxamide + Diphosphate <=> 5-Amino-4-imidazolecarboxyamide + 5-Phospho-alpha-D-ribose 1-diphosphate (R04378, EC 2.4.2.7). Catalysed by adenine phosphoribosyltransferase: BV82_0986.
  Hypoxanthine <=> Adenine. Adenine + H2O <=> Hypoxanthine + Ammonia (R01244, EC 3.5.4.2). Catalysed by adenine deaminase: BV82_2913.
  IMP <=> Hypoxanthine. IMP + Diphosphate <=> Hypoxanthine + 5-Phospho-alpha-D-ribose 1-diphosphate (R01132, EC 2.4.2.8). Catalysed by hypoxanthine phosphoribosyltransferase: BV82_0127.
  Dimethylallyl diphosphate <=> tRNA containing 6-isopentenyladenosine. Dimethylallyl diphosphate + tRNA adenine <=> Diphosphate + tRNA containing 6-isopentenyladenosine (R01122, EC 2.5.1.75). Catalysed by tRNA dimethylallyltransferase: miaA (BV82_2772).
  3-Methyl-2-oxobutanoic acid <=> L-Valine. L-Valine + Pyruvate <=> 3-Methyl-2-oxobutanoic acid + L-Alanine (R01215, EC 2.6.1.66). Catalysed by alanine-synthesizing transaminase: BV82_4093.
  3-Methyl-2-oxobutanoic acid <=> L-Valine. L-Valine + H2O + NAD+ <=> 3-Methyl-2-oxobutanoic acid + Ammonia + NADH + H+ (R01434, EC 1.4.1.9). Catalysed by leucine dehydrogenase: BV82_0200.
  3-Methyl-2-oxobutanoic acid <=> [Dihydrolipoyllysine-residue (2-methylpropanoyl)transferase] S-(2-methylpropanoyl)dihydrolipoyllysine. 3-Methyl-2-oxobutanoic acid + Enzyme N6-(lipoyl)lysine <=> [Dihydrolipoyllysine-residue (2-methylpropanoyl)transferase] S-(2-methylpropanoyl)dihydrolipoyllysine + CO2 (R01701, EC 1.2.4.4). Catalysed by 2-oxoisovalerate dehydrogenase E1 component subunit alpha: BV82_0841; 2-oxoisovalerate dehydrogenase E1 component subunit beta: BV82_0840.
  2-Oxobutanoate <=> 2-(alpha-Hydroxypropyl)thiamine diphosphate. 2-Oxobutanoate + Thiamin diphosphate <=> 2-(alpha-Hydroxypropyl)thiamine diphosphate + CO2 (R10996, EC 1.2.4.4). Catalysed by 2-oxoisovalerate dehydrogenase E1 component subunit alpha: BV82_0841; 2-oxoisovalerate dehydrogenase E1 component subunit beta: BV82_0840.
  2-(alpha-Hydroxypropyl)thiamine diphosphate <=> Enzyme N6-(S-propyldihydrolipoyl)lysine. 2-(alpha-Hydroxypropyl)thiamine diphosphate + Enzyme N6-(lipoyl)lysine <=> Enzyme N6-(S-propyldihydrolipoyl)lysine + Thiamin diphosphate (R10997, EC 1.2.4.4). Catalysed by 2-oxoisovalerate dehydrogenase E1 component subunit alpha: BV82_0841; 2-oxoisovalerate dehydrogenase E1 component subunit beta: BV82_0840.
  (S)-3-Methyl-2-oxopentanoic acid <=> L-Isoleucine. L-Isoleucine + NAD+ + H2O <=> (S)-3-Methyl-2-oxopentanoic acid + Ammonia + NADH + H+ (R02196, EC 1.4.1.9). Catalysed by leucine dehydrogenase: BV82_0200.
  (S)-3-Methyl-2-oxopentanoic acid <=> [Dihydrolipoyllysine-residue (2-methylpropanoyl)transferase] S-(2-methylbutanoyl)dihydrolipoyllysine. (S)-3-Methyl-2-oxopentanoic acid + Enzyme N6-(lipoyl)lysine <=> [Dihydrolipoyllysine-residue (2-methylpropanoyl)transferase] S-(2-methylbutanoyl)dihydrolipoyllysine + CO2 (R04225, EC 1.2.4.4). Catalysed by 2-oxoisovalerate dehydrogenase E1 component subunit alpha: BV82_0841; 2-oxoisovalerate dehydrogenase E1 component subunit beta: BV82_0840.
  (S)-2-Methylbutanoyl-CoA <=> [Dihydrolipoyllysine-residue (2-methylpropanoyl)transferase] S-(2-methylbutanoyl)dihydrolipoyllysine. (S)-2-Methylbutanoyl-CoA + Enzyme N6-(dihydrolipoyl)lysine <=> CoA + [Dihydrolipoyllysine-residue (2-methylpropanoyl)transferase] S-(2-methylbutanoyl)dihydrolipoyllysine (R03174, EC 2.3.1.168). Catalysed by 2-oxoisovalerate dehydrogenase E2 component (dihydrolipoyl transacylase): BV82_0839.
  D-Fructose <=> D-Fructose 6-phosphate. ATP + D-Fructose <=> ADP + D-Fructose 6-phosphate (R00760, EC 2.7.1.4). Catalysed by fructokinase: BV82_3271.
  D-Fructose 1-phosphate <=> Glycerone phosphate. D-Fructose 1-phosphate <=> Glycerone phosphate + D-Glyceraldehyde (R02568, EC 4.1.2.13). Catalysed by fructose-bisphosphate aldolase, class II: fba.
  D-Fructose 1-phosphate <=> D-Fructose 1,6-bisphosphate. ATP + D-Fructose 1-phosphate <=> ADP + D-Fructose 1,6-bisphosphate (R13203, EC 2.7.1.56). Catalysed by 1-phosphofructokinase: pfkB (BV82_4756).
  D-Fructose <=> D-Fructose 1-phosphate. Protein N(pi)-phospho-L-histidine + D-Fructose <=> Protein histidine + D-Fructose 1-phosphate (R03232, EC 2.7.1.202). Catalysed by fructose PTS system EIIBC or EIIC component: BV82_4755.
  beta-D-Glucose <=> beta-D-Glucose 6-phosphate. ATP + beta-D-Glucose <=> ADP + beta-D-Glucose 6-phosphate (R01600, EC 2.7.1.2). Catalysed by glucokinase: BV82_0384.
  CTP <=> CMP. CTP + H2O <=> CMP + Diphosphate (R00515, EC 3.6.1.9, 3.6.1.-). Catalysed by nucleoside triphosphate diphosphatase: mazG; nucleoside triphosphate pyrophosphatase: maf (BV82_0316).
  CMP <=> Cytosine. CMP + H2O <=> Cytosine + D-Ribose 5-phosphate (R00510, EC 3.2.2.10). Catalysed by pyrimidine/purine-5'-nucleotide nucleosidase: BV82_3422.
  CMP <=> Cytidine. CMP + H2O <=> Cytidine + Orthophosphate (R00511, EC 3.1.3.5). Catalysed by 5'-nucleotidase: BV82_3827; 5'/3'-nucleotidase: surE.
  Uracil <=> Cytosine. Cytosine + H2O <=> Uracil + Ammonia (R00974, EC 3.5.4.1). Catalysed by cytosine/creatinine deaminase: BV82_2040.
  Cytidine <=> Cytosine. Cytidine + Orthophosphate <=> Cytosine + alpha-D-Ribose 1-phosphate (R02296, EC 2.4.2.2). Catalysed by purine/pyrimidine-nucleoside phosphorylase: BV82_1004.
  CDP <=> CMP. ATP + CMP <=> ADP + CDP (R00512, EC 2.7.4.25). Catalysed by CMP/dCMP kinase: cmk (BV82_4176).
  dCTP <=> dUTP. dCTP + H2O <=> dUTP + Ammonia (R02325, EC 3.5.4.13). Catalysed by dCTP deaminase: BV82_4400.
  dUDP <=> dUMP. ATP + dUMP <=> ADP + dUDP (R02098, EC 2.7.4.9). Catalysed by dTMP kinase: BV82_4051.
  dUTP <=> UTP. UTP + Formate <=> dUTP + CO2 + H2O (R11635, EC 1.1.98.6). Catalysed by ribonucleoside-triphosphate reductase (formate): BV82_3220.
  CTP <=> dCTP. CTP + Formate <=> dCTP + CO2 + H2O (R11636, EC 1.1.98.6). Catalysed by ribonucleoside-triphosphate reductase (formate): BV82_3220.
  D-Serine <=> Pyruvate. D-Serine <=> Pyruvate + Ammonia (R00221, EC 4.3.1.18). Catalysed by D-serine dehydratase: BV82_1540.
  L-Serine <=> Dehydroalanine. L-Serine <=> Dehydroalanine + H2O (R00590, EC 4.3.1.17). Catalysed by L-serine dehydratase: BV82_0365, BV82_1788, BV82_5102; L-serine/L-threonine ammonia-lyase: BV82_2966.
  L-Serine <=> L-Cysteine. L-Serine + Hydrogen sulfide <=> L-Cysteine + H2O (R00891, EC 4.2.1.22). Catalysed by cystathionine beta-synthase: BV82_3029.
  L-Serine <=> 5,10-Methylenetetrahydromethanopterin. L-Serine + 5,6,7,8-Tetrahydromethanopterin <=> 5,10-Methylenetetrahydromethanopterin + Glycine + H2O (R09099, EC 2.1.2.1). Catalysed by glycine hydroxymethyltransferase: BV82_0066, BV82_1816, BV82_5201.
  D-Glycerate <=> 2-Hydroxy-3-oxopropanoate. D-Glycerate + NAD+ <=> 2-Hydroxy-3-oxopropanoate + NADH + H+ (R01745, EC 1.1.1.60). Catalysed by 2-hydroxy-3-oxopropionate reductase: BV82_0949.
  D-Glycerate <=> 2-Hydroxy-3-oxopropanoate. D-Glycerate + NADP+ <=> 2-Hydroxy-3-oxopropanoate + NADPH + H+ (R01747, EC 1.1.1.60). Catalysed by 2-hydroxy-3-oxopropionate reductase: BV82_0949.
  Chitin <=> N-Acetyl-D-glucosamine. Chitin + H2O <=> N-Acetyl-D-glucosamine + Chitin (R01206, EC 3.2.1.14). Catalysed by chitinase: BV82_5198.
  N-Acetyl-D-glucosamine <=> N-Acetyl-alpha-D-glucosamine 1-phosphate. N-Acetyl-D-glucosamine + ATP <=> N-Acetyl-alpha-D-glucosamine 1-phosphate + ADP (R08968, EC 2.7.1.162, 2.7.1.-). Catalysed by N-acetylmuramate 1-kinase: BV82_1913.
  Chitin <=> Chitobiose. Chitin + H2O <=> Chitobiose + Chitin (R02334, EC 3.2.1.14). Catalysed by chitinase: BV82_5198.
  Chitobiose <=> N-Acetyl-D-glucosamine. Chitobiose + H2O <=> 2 N-Acetyl-D-glucosamine (R00022, EC 3.2.1.52). Catalysed by beta-N-acetylhexosaminidase: nagZ (BV82_3900).
  Uroporphyrinogen I <=> Coproporphyrinogen I. Uroporphyrinogen I <=> Coproporphyrinogen I + 4 CO2 (R04972, EC 4.1.1.37). Catalysed by uroporphyrinogen decarboxylase: hemE, BV82_5039.
  Protoporphyrin <=> Magnesium protoporphyrin. ATP + Protoporphyrin + Magnesium cation + H2O <=> ADP + Orthophosphate + Magnesium protoporphyrin + 2 H+ (R03877, EC 6.6.1.1). Catalysed by magnesium chelatase subunit I: BV82_3141.
  Heme <=> Heme O. Heme + H2O + trans,trans-Farnesyl diphosphate <=> Heme O + Diphosphate (R07411, EC 2.5.1.141). Catalysed by heme o synthase: cyoE (BV82_0207), BV82_2353.
  Heme O <=> Heme A. Heme O + H2O + 2 Acceptor <=> Heme A + 2 Reduced acceptor (R07412, EC 1.17.99.9). Catalysed by heme a synthase: BV82_2352.
  Hydroxyproline <=> L-1-Pyrroline-3-hydroxy-5-carboxylate. Hydroxyproline + NAD+ <=> L-1-Pyrroline-3-hydroxy-5-carboxylate + NADH + H+ (R03291, EC 1.5.1.2). Catalysed by pyrroline-5-carboxylate reductase: BV82_2548.
  Hydroxyproline <=> L-1-Pyrroline-3-hydroxy-5-carboxylate. Hydroxyproline + NADP+ <=> L-1-Pyrroline-3-hydroxy-5-carboxylate + NADPH + H+ (R03293, EC 1.5.1.2). Catalysed by pyrroline-5-carboxylate reductase: BV82_2548.
  alpha-D-Ribose 1-phosphate <=> D-Ribose 5-phosphate (R01057, EC 5.4.2.2). Catalysed by phosphoglucomutase: BV82_5030; phosphomannomutase / phosphoglucomutase: BV82_2172.
  UMP <=> UTP. UTP + H2O <=> UMP + Diphosphate (R00662, EC 3.6.1.9, 3.6.1.-). Catalysed by nucleoside triphosphate diphosphatase: mazG; nucleoside triphosphate pyrophosphatase: maf; UTP pyrophosphatase: BV82_2709.
  UMP <=> Uridine. UMP + H2O <=> Uridine + Orthophosphate (R00963, EC 3.1.3.5). Catalysed by 5'-nucleotidase: BV82_3827; 5'/3'-nucleotidase: surE.
  UMP <=> Uracil. UMP + Diphosphate <=> Uracil + 5-Phospho-alpha-D-ribose 1-diphosphate (R00966, EC 2.4.2.9). Catalysed by uracil phosphoribosyltransferase: upp (BV82_0126); pyrimidine operon attenuation protein / uracil phosphoribosyltransferase: pyrR (BV82_2666).
  UMP <=> Uracil. UMP + H2O <=> Uracil + D-Ribose 5-phosphate (R12955, EC 3.2.2.10). Catalysed by pyrimidine/purine-5'-nucleotide nucleosidase: BV82_3422.
  Riboflavin <=> FMN. FMN + H2O <=> Riboflavin + Orthophosphate (R00548, EC 3.1.3.102). Catalysed by FMN hydrolase / 5-amino-6-(5-phospho-D-ribitylamino)uracil phosphatase: BV82_1570.
  Thiamin diphosphate <=> Thiamin monophosphate. Thiamin diphosphate + H2O <=> Thiamin monophosphate + Orthophosphate (R00615, EC 3.6.1.-). Catalysed by ribosome biogenesis GTPase / thiamine phosphate phosphatase: rsgA.
  Thiamin diphosphate <=> Thiamin triphosphate. Thiamin diphosphate + ADP <=> Thiamin triphosphate + AMP (R11319, EC 2.7.4.3). Catalysed by adenylate kinase: adk.
  Inositol 1-phosphate <=> myo-Inositol. Inositol 1-phosphate + H2O <=> myo-Inositol + Orthophosphate (R01185, EC 3.1.3.25). Catalysed by myo-inositol-1(or 4)-monophosphatase: BV82_0249.
  Triacylated phosphatidyl-myo-inositol dimannoside <=> Triacylated phosphatidyl-myo-inositol trimannoside. GDP-D-mannose + Triacylated phosphatidyl-myo-inositol dimannoside <=> GDP + Triacylated phosphatidyl-myo-inositol trimannoside (R11994, EC 2.4.1.-). Catalysed by alpha-1,6-mannosyltransferase: BV82_4569.
  Menaquinone <=> Menaquinol. Menaquinone + H+ + NADH <=> Menaquinol + NAD+ (R02964, EC 1.6.5.2). Catalysed by NAD(P)H dehydrogenase (quinone): BV82_0145, BV82_3543, BV82_5129; NAD(P)H dehydrogenase (quinone): wrbA (BV82_4311).
  4-Hydroxybenzoate <=> 3,4-Dihydroxybenzoate. 4-Hydroxybenzoate + Oxygen + NADPH + H+ <=> 3,4-Dihydroxybenzoate + NADP+ + H2O (R01298, EC 1.14.13.2). Catalysed by p-hydroxybenzoate 3-monooxygenase: pobA (BV82_4542).
  2-Polyprenyl-6-methoxyphenol <=> 2-Polyprenyl-6-methoxy-1,4-benzoquinone. 2-Polyprenyl-6-methoxyphenol + Oxygen <=> 2-Polyprenyl-6-methoxy-1,4-benzoquinone + H2O (R08773, EC 1.14.13.-). Catalysed by 2-octaprenyl-6-methoxyphenol hydroxylase: ubiH.
  2-Polyprenyl-6-methoxy-1,4-benzoquinone <=> 2-Polyprenyl-3-methyl-6-methoxy-1,4-benzoquinone. 2-Polyprenyl-6-methoxy-1,4-benzoquinone + S-Adenosyl-L-methionine <=> 2-Polyprenyl-3-methyl-6-methoxy-1,4-benzoquinone + S-Adenosyl-L-homocysteine (R08774). Catalysed by demethylmenaquinone methyltransferase / 2-methoxy-6-polyprenyl-1,4-benzoquinol methylase: ubiE.
  2-Polyprenyl-3-methyl-6-methoxy-1,4-benzoquinone <=> 2-Polyprenyl-3-methyl-5-hydroxy-6-methoxy-1,4-benzoquinone. 2-Polyprenyl-3-methyl-6-methoxy-1,4-benzoquinone + Reduced acceptor + Oxygen <=> 2-Polyprenyl-3-methyl-5-hydroxy-6-methoxy-1,4-benzoquinone + Acceptor + H2O (R08775, EC 1.14.13.-). Catalysed by 3-demethoxyubiquinol 3-hydroxylase: coq7.
  Links Ubiquinol and Ubiquinone. 2 Ubiquinol + Oxygen + 4 H+ <=> 2 Ubiquinone + 2 H2O + 4 H+ (R11325, EC 7.1.1.7). Catalysed by cytochrome bd ubiquinol oxidase subunit I: BV82_0044, BV82_5155; cytochrome bd ubiquinol oxidase subunit II: cydB (BV82_0045), cydB (BV82_5156).
  Links Ubiquinol and Ubiquinone. 2 Ubiquinol + Oxygen + 8 H+ <=> 2 Ubiquinone + 2 H2O + 8 H+ (R11335, EC 7.1.1.3). Catalysed by cytochrome o ubiquinol oxidase subunit II: cyoA (BV82_0203); cytochrome o ubiquinol oxidase subunit I: cyoB (BV82_0204).
  Carboxynorspermidine <=> Norspermidine. Carboxynorspermidine <=> Norspermidine + CO2 (R09082, EC 4.1.1.96). Catalysed by carboxynorspermidine decarboxylase: nspC (BV82_3577).
  meso-2,6-Diaminoheptanedioate <=> UDP-N-acetylmuramoyl-L-alanyl-gamma-D-glutamyl-meso-2,6-diaminopimelate. ATP + UDP-N-acetylmuramoyl-L-alanyl-D-glutamate + meso-2,6-Diaminoheptanedioate <=> ADP + Orthophosphate + UDP-N-acetylmuramoyl-L-alanyl-gamma-D-glutamyl-meso-2,6-diaminopimelate (R02788, EC 6.3.2.13). Catalysed by UDP-N-acetylmuramoyl-L-alanyl-D-glutamate--2,6-diaminopimelate ligase: BV82_4641.
  UDP-N-acetylmuramoyl-L-alanyl-gamma-D-glutamyl-meso-2,6-diaminopimelate <=> UDP-N-acetylmuramoyl-L-alanyl-D-glutamyl-6-carboxy-L-lysyl-D-alanyl-D-alanine. ATP + UDP-N-acetylmuramoyl-L-alanyl-gamma-D-glutamyl-meso-2,6-diaminopimelate + D-Alanyl-D-alanine <=> ADP + Orthophosphate + UDP-N-acetylmuramoyl-L-alanyl-D-glutamyl-6-carboxy-L-lysyl-D-alanyl-D-alanine (R04617, EC 6.3.2.10). Catalysed by UDP-N-acetylmuramoyl-tripeptide--D-alanyl-D-alanine ligase: BV82_4640.
  UDP-N-acetylmuramoyl-L-alanyl-D-glutamyl-6-carboxy-L-lysyl-D-alanyl-D-alanine <=> Undecaprenyl-diphospho-N-acetylmuramoyl-L-alanyl-D-glutamyl-meso-2,6-diaminopimeloyl-D-alanyl-D-alanine. UDP-N-acetylmuramoyl-L-alanyl-D-glutamyl-6-carboxy-L-lysyl-D-alanyl-D-alanine + di-trans,poly-cis-Undecaprenyl phosphate <=> UMP + Undecaprenyl-diphospho-N-acetylmuramoyl-L-alanyl-D-glutamyl-meso-2,6-diaminopimeloyl-D-alanyl-D-alanine (R05630, EC 2.7.8.13). Catalysed by phospho-N-acetylmuramoyl-pentapeptide-transferase: BV82_4639.
  Undecaprenyl-diphospho-N-acetylmuramoyl-L-alanyl-D-glutamyl-meso-2,6-diaminopimeloyl-D-alanyl-D-alanine <=> Undecaprenyl-diphospho-N-acetylmuramoyl-(N-acetylglucosamine)-L-alanyl-D-glutamyl-meso-2,6-diaminopimeloyl-D-alanyl-D-alanine. Undecaprenyl-diphospho-N-acetylmuramoyl-L-alanyl-D-glutamyl-meso-2,6-diaminopimeloyl-D-alanyl-D-alanine + UDP-N-acetyl-alpha-D-glucosamine <=> Undecaprenyl-diphospho-N-acetylmuramoyl-(N-acetylglucosamine)-L-alanyl-D-glutamyl-meso-2,6-diaminopimeloyl-D-alanyl-D-alanine + UDP (R05032, EC 2.4.1.227). Catalysed by UDP-N-acetylglucosamine--N-acetylmuramyl-(pentapeptide) pyrophosphoryl-undecaprenol N-acetylglucosamine transferase: murG (BV82_4636).
  UDP-glucose <=> D-Glucose 1-phosphate. UDP-glucose + H2O <=> UMP + D-Glucose 1-phosphate (R00287, EC 3.6.1.9). Catalysed by nucleoside triphosphate diphosphatase: mazG.
  Sucrose <=> D-Glucose + D-Fructose. Sucrose + H2O <=> D-Fructose + D-Glucose (R00801, EC 3.2.1.26). Catalysed by beta-fructofuranosidase: BV82_3277.
  Cellobiose <=> D-Glucose. Cellobiose + H2O <=> 2 D-Glucose (R00306, EC 3.2.1.21). Catalysed by beta-glucosidase: bglX.
  Cellodextrin <=> Cellobiose. Cellodextrin + (n-2) H2O <=> (n-2) D-Glucose + Cellobiose (R02887, EC 3.2.1.21). Catalysed by beta-glucosidase: bglX.
  beta-D-Glucoside <=> D-Glucose. beta-D-Glucoside + H2O <=> D-Glucose + ROH (R03527, EC 3.2.1.21). Catalysed by beta-glucosidase: bglX.
  D-Glucuronolactone <=> D-Glucarate. D-Glucuronolactone + NAD+ + 2 H2O <=> D-Glucarate + NADH + H+ (R02957, EC 1.2.1.3). Catalysed by aldehyde dehydrogenase (NAD+): BV82_5128.
  O-Succinyl-L-homoserine <=> L-Homocysteine. O-Succinyl-L-homoserine + Hydrogen sulfide <=> L-Homocysteine + Succinate (R01288, EC 2.5.1.-). Catalysed by O-succinylhomoserine sulfhydrylase: BV82_4014.
  Toluate <=> cis-1,2-Dihydroxy-4-methylcyclohexa-3,5-diene-1-carboxylate. Toluate + Oxygen + NADPH + H+ <=> cis-1,2-Dihydroxy-4-methylcyclohexa-3,5-diene-1-carboxylate + NADP+ (R05291, EC 1.14.12.-). Catalysed by benzoate/toluate 1,2-dioxygenase subunit alpha: benA; benzoate/toluate 1,2-dioxygenase subunit beta: benB; benzoate/toluate 1,2-dioxygenase reductase component: BV82_2264.
  cis-1,2-Dihydroxy-4-methylcyclohexa-3,5-diene-1-carboxylate <=> 4-Methylcatechol. cis-1,2-Dihydroxy-4-methylcyclohexa-3,5-diene-1-carboxylate + NADP+ <=> 4-Methylcatechol + CO2 + NADPH + H+ (R05293, EC 1.3.1.67). Catalysed by dihydroxycyclohexadiene carboxylate dehydrogenase: BV82_2263.
  Indole-3-acetaldehyde <=> Indole-3-acetate. Indole-3-acetaldehyde + NAD+ + H2O <=> Indole-3-acetate + NADH + H+ (R02678, EC 1.2.1.3). Catalysed by aldehyde dehydrogenase (NAD+): BV82_5128.
  (Indol-3-yl)acetamide <=> Indole-3-acetate. (Indol-3-yl)acetamide + H2O <=> Indole-3-acetate + Ammonia (R03096, EC 3.5.1.4). Catalysed by amidase: BV82_3501, BV82_4348.
  3-Indoleacetonitrile <=> Indole-3-acetate. 3-Indoleacetonitrile + 2 H2O <=> Indole-3-acetate + Ammonia (R03093, EC 3.5.5.1). Catalysed by nitrilase: BV82_1177, BV82_2026.
  4-Hydroxybenzoyl-CoA <=> 4-Hydroxybenzoate. 4-Hydroxybenzoyl-CoA + H2O <=> 4-Hydroxybenzoate + CoA (R01301, EC 3.1.2.23). Catalysed by 4-hydroxybenzoyl-CoA thioesterase: ybgC (BV82_0618).
  Phenylacetyl-CoA <=> Phenylacetic acid. Phenylacetyl-CoA + H2O <=> Phenylacetic acid + CoA (R09840, EC 3.1.2.-). Catalysed by acyl-CoA thioesterase: paaI (BV82_5058).
  3,4-Dihydroxyphenylacetaldehyde <=> 3,4-Dihydroxyphenylacetate. 3,4-Dihydroxyphenylacetaldehyde + NAD+ + H2O <=> 3,4-Dihydroxyphenylacetate + NADH + H+ (R03300, EC 1.2.1.39). Catalysed by phenylacetaldehyde dehydrogenase: BV82_0152, BV82_1420.
  3-Hydroxyanthranilate <=> Cinnavalininate. 2 3-Hydroxyanthranilate + 4 Oxygen <=> Cinnavalininate + 2 Superoxide + 2 Hydrogen peroxide + 2 H+ (R02670, EC 1.11.1.21, 1.11.1.6). Catalysed by catalase: BV82_1995, katE (BV82_2358), BV82_3191, BV82_3604; catalase-peroxidase: katG.
  Nicotinate D-ribonucleotide <=> Nicotinate. Nicotinate D-ribonucleotide + Diphosphate + ADP + Orthophosphate <=> Nicotinate + 5-Phospho-alpha-D-ribose 1-diphosphate + ATP + H2O + H+ (R01724, EC 6.3.4.21). Catalysed by nicotinate phosphoribosyltransferase: pncB (BV82_2799), pncB (BV82_3783).
  Nicotinate <=> Nicotinamide. Nicotinamide + H2O <=> Nicotinate + Ammonia (R01268, EC 3.5.1.19). Catalysed by nicotinamidase/pyrazinamidase: BV82_3782.
  Nicotinate D-ribonucleotide <=> Deamino-NAD+. Deamino-NAD+ + H2O <=> AMP + Nicotinate D-ribonucleotide (R03004, EC 3.6.1.22, 3.6.1.9). Catalysed by NAD+ diphosphatase: nudC (BV82_2108); nucleoside triphosphate diphosphatase: mazG.
  Nicotinate D-ribonucleotide <=> Nicotinate D-ribonucleoside. Nicotinate D-ribonucleotide + H2O <=> Nicotinate D-ribonucleoside + Orthophosphate (R03346, EC 3.1.3.5). Catalysed by 5'-nucleotidase: BV82_3827; 5'/3'-nucleotidase: surE.
  NAD+ <=> NADP+. ATP + NAD+ <=> ADP + NADP+ (R00104, EC 2.7.1.23). Catalysed by NAD+ kinase: BV82_3998.
  NAD+ <=> NADP+. NADPH + NAD+ <=> NADP+ + NADH (R00112, EC 1.6.1.1). Catalysed by NAD(P) transhydrogenase: sthA (BV82_3894).
  NAD+ <=> NADP+. NADPH + NAD+ + H+ <=> NADP+ + NADH + H+ (R13176, EC 7.1.1.1). Catalysed by proton-translocating NAD(P)+ transhydrogenase subunit alpha: BV82_2400, BV82_2401; proton-translocating NAD(P)+ transhydrogenase subunit beta: BV82_2399.
  dGDP <=> dGTP. dGTP + Pyruvate <=> dGDP + Phosphoenolpyruvate (R01858, EC 2.7.1.40). Catalysed by pyruvate kinase: pyk.
  dGDP <=> dGMP. ATP + dGMP <=> ADP + dGDP (R02090, EC 2.7.4.8). Catalysed by guanylate kinase: gmk.
